Pyrimidine catabolism in an organism or community that the file does not name
Subsystem of SRR9222002.asm1 (Gibbons-Lab/2021_microbiome_course_data), a genome-scale metabolic model of an organism or community that the file does not name. It holds 4 reactions and 3 genes.
The model file names no subsystems; reactions are grouped by the subsystem or pathway that their identifiers have in BiGG, VMH, KEGG or MetaCyc, so a group may be only a fragment of its pathway.

- 5,6-dihydrouracil + H2O -> N-Carbamoyl-beta-alanine + H+ in the cytosol. Dihydropyrimidinase (5,6-dihydrouracil) (EC 3.5.2.2), encoded by k141_7_65.
- 5,6-Dihydrothymine + H2O -> 3-Ureidoisobutyrate + H+ in the cytosol. Dihydropyrimidinase (dihydrothymine) (EC 3.5.2.2), encoded by k141_7_65.
- 5,6-dihydrouracil + NADP+ <-> H+ + NADPH + Uracil in the cytosol. Dihydrouracil dehydrogenase (NADP) (EC 1.3.1.2), encoded by k141_17_60 or (k141_17_60 and k141_23_111).
- 5,6-Dihydrothymine + NADP+ <-> H+ + NADPH + Thymine in the cytosol. Dihydrothymin dehydrogenase (NADP) (EC 1.3.1.2), encoded by k141_17_60 or (k141_17_60 and k141_23_111).

Genes: k141_7_65, k141_17_60, k141_23_111